One subsystem of LLm1 (Chrats-Melkonian/mi_cheese), a genome-scale metabolic model of an organism or community that the file does not name: 112 reactions and 36 genes.
The model file names no subsystems; reactions are grouped by the subsystem or pathway that their identifiers have in BiGG, VMH, KEGG or MetaCyc, so a group may be only a fragment of its pathway.

- Acetoacetyl-ACP + H+ + NADPH ⇌ (3R)-3-Hydroxyacyl-[acyl-carrier protein] + NADP+ in the cytosol. 3-oxoacyl-[acyl-carrier-protein] reductase (n-C4:0) (EC 1.1.1.100), encoded by CHCC10675_ID_18_28 or CHCC10675_ID_18_49 or CHCC10675_ID_32_123 or CHCC10675_ID_76_7.
- (3R)-3-Hydroxyacyl-[acyl-carrier protein] → But-2-enoyl-[acyl-carrier protein] + H2O in the cytosol. 3-hydroxyacyl-[acyl-carrier-protein] dehydratase (n-C4:0) (EC 4.2.1.58), encoded by CHCC10675_ID_27_72.
- But-2-enoyl-[acyl-carrier protein] + H+ + NADH → Butyryl-ACP (n-C4:0ACP) + NAD+ in the cytosol. Enoyl-[acyl-carrier-protein] reductase (NADH) (n-C4:0) (EC 2.3.1.-), encoded by CHCC10675_ID_27_71 or CHCC10675_ID_76_8.
- Butyryl-ACP (n-C4:0ACP) + H+ + Malonyl-[acyl-carrier protein] → 3-Oxohexanoyl-[acyl-carrier protein] + Acyl carrier protein + CO2 in the cytosol. 3-oxoacyl-[acyl-carrier-protein] synthase (n-C6:0) (EC 2.3.1.86), encoded by CHCC10675_ID_18_48.
- 3-Oxohexanoyl-[acyl-carrier protein] + H+ + NADPH ⇌ (R)-3-Hydroxyhexanoyl-[acyl-carrier protein] + NADP+ in the cytosol. 3-oxoacyl-[acyl-carrier-protein] reductase (n-C6:0) (EC 2.3.1.86), encoded by CHCC10675_ID_18_28 or CHCC10675_ID_18_49 or CHCC10675_ID_32_123 or CHCC10675_ID_76_7.
- (R)-3-Hydroxyhexanoyl-[acyl-carrier protein] → H2O + Trans-Hex-2-enoyl-[acyl-carrier protein] in the cytosol. 3-hydroxyacyl-[acyl-carrier-protein] dehydratase (n-C6:0) (EC 4.2.1.59), encoded by CHCC10675_ID_27_72.
- H+ + NADH + Trans-Hex-2-enoyl-[acyl-carrier protein] → Hexanoyl-ACP (n-C6:0ACP) + NAD+ in the cytosol. Enoyl-[acyl-carrier-protein] reductase (NADH) (n-C6:0) (EC 2.3.1.-), encoded by CHCC10675_ID_27_71 or CHCC10675_ID_76_8.
- H+ + Hexanoyl-ACP (n-C6:0ACP) + Malonyl-[acyl-carrier protein] → 3-Oxooctanoyl-[acyl-carrier protein] + Acyl carrier protein + CO2 in the cytosol. 3-oxoacyl-[acyl-carrier-protein] synthase (n-C8:0) (EC 2.3.1.86), encoded by CHCC10675_ID_18_48.
- 3-Oxooctanoyl-[acyl-carrier protein] + H+ + NADPH ⇌ (R)-3-Hydroxyoctanoyl-[acyl-carrier protein] + NADP+ in the cytosol. 3-oxoacyl-[acyl-carrier-protein] reductase (n-C8:0) (EC 2.3.1.86), encoded by CHCC10675_ID_18_28 or CHCC10675_ID_18_49 or CHCC10675_ID_32_123 or CHCC10675_ID_76_7.
- (R)-3-Hydroxyoctanoyl-[acyl-carrier protein] → H2O + Trans-Oct-2-enoyl-[acyl-carrier protein] in the cytosol. 3-hydroxyacyl-[acyl-carrier-protein] dehydratase (n-C8:0) (EC 4.2.1.59), encoded by CHCC10675_ID_27_72.
- H+ + NADH + Trans-Oct-2-enoyl-[acyl-carrier protein] → NAD+ + Octanoyl-ACP (n-C8:0ACP) in the cytosol. Enoyl-[acyl-carrier-protein] reductase (NADH) (n-C8:0) (EC 2.3.1.-), encoded by CHCC10675_ID_27_71 or CHCC10675_ID_76_8.
- H+ + Malonyl-[acyl-carrier protein] + Octanoyl-ACP (n-C8:0ACP) → 3-Oxodecanoyl-[acyl-carrier protein] + Acyl carrier protein + CO2 in the cytosol. 3-oxoacyl-[acyl-carrier-protein] synthase (n-C10:0) (EC 2.3.1.86), encoded by CHCC10675_ID_18_48.
- 3-Oxodecanoyl-[acyl-carrier protein] + H+ + NADPH ⇌ (R)-3-Hydroxydecanoyl-[acyl-carrier protein] + NADP+ in the cytosol. 3-oxoacyl-[acyl-carrier-protein] reductase (n-C10:0) (EC 2.3.1.86), encoded by CHCC10675_ID_18_28 or CHCC10675_ID_18_49 or CHCC10675_ID_32_123 or CHCC10675_ID_76_7.
- (R)-3-Hydroxydecanoyl-[acyl-carrier protein] → H2O + Trans-Dec-2-enoyl-[acyl-carrier protein] in the cytosol. 3-hydroxyacyl-[acyl-carrier-protein] dehydratase (n-C10:0) (EC 4.2.1.59), encoded by CHCC10675_ID_27_72.
- H+ + NADH + Trans-Dec-2-enoyl-[acyl-carrier protein] → Decanoyl-ACP (n-C10:0ACP) + NAD+ in the cytosol. Enoyl-[acyl-carrier-protein] reductase (NADH) (n-C10:0) (EC 2.3.1.-), encoded by CHCC10675_ID_27_71 or CHCC10675_ID_76_8.
- Decanoyl-ACP (n-C10:0ACP) + H+ + Malonyl-[acyl-carrier protein] → 3-Oxododecanoyl-[acyl-carrier protein] + Acyl carrier protein + CO2 in the cytosol. 3-oxoacyl-[acyl-carrier-protein] synthase (n-C12:0) (EC 2.3.1.86), encoded by CHCC10675_ID_18_48.
- 3-Oxododecanoyl-[acyl-carrier protein] + H+ + NADPH ⇌ (R)-3-Hydroxydodecanoyl-[acyl-carrier protein] + NADP+ in the cytosol. 3-oxoacyl-[acyl-carrier-protein] reductase (n-C12:0) (EC 2.3.1.86), encoded by CHCC10675_ID_18_28 or CHCC10675_ID_18_49 or CHCC10675_ID_32_123 or CHCC10675_ID_76_7.
- (R)-3-Hydroxydodecanoyl-[acyl-carrier protein] → H2O + Trans-Dodec-2-enoyl-[acyl-carrier protein] in the cytosol. 3-hydroxyacyl-[acyl-carrier-protein] dehydratase (n-C12:0) (EC 4.2.1.59), encoded by CHCC10675_ID_27_72.
- H+ + NADH + Trans-Dodec-2-enoyl-[acyl-carrier protein] → Dodecanoyl-ACP (n-C12:0ACP) + NAD+ in the cytosol. Enoyl-[acyl-carrier-protein] reductase (NADH) (n-C12:0) (EC 2.3.1.-), encoded by CHCC10675_ID_27_71 or CHCC10675_ID_76_8.
- Dodecanoyl-ACP (n-C12:0ACP) + H+ + Malonyl-[acyl-carrier protein] → 3-Oxotetradecanoyl-[acyl-carrier protein] + Acyl carrier protein + CO2 in the cytosol. 3-oxoacyl-[acyl-carrier-protein] synthase (n-C14:0) (EC 2.3.1.86), encoded by CHCC10675_ID_18_48.
- 3-Oxotetradecanoyl-[acyl-carrier protein] + H+ + NADPH ⇌ (R)-3-Hydroxytetradecanoyl-[acyl-carrier protein] + NADP+ in the cytosol. 3-oxoacyl-[acyl-carrier-protein] reductase (n-C14:0) (EC 2.3.1.86), encoded by CHCC10675_ID_18_28 or CHCC10675_ID_18_49 or CHCC10675_ID_32_123 or CHCC10675_ID_76_7.
- (R)-3-Hydroxytetradecanoyl-[acyl-carrier protein] → H2O + Trans-Tetradec-2-enoyl-[acyl-carrier protein] in the cytosol. 3-hydroxyacyl-[acyl-carrier-protein] dehydratase (n-C14:0) (EC 4.2.1.59), encoded by CHCC10675_ID_27_72.
- H+ + NADH + Trans-Tetradec-2-enoyl-[acyl-carrier protein] → Myristoyl-ACP (n-C14:0ACP) + NAD+ in the cytosol. Enoyl-[acyl-carrier-protein] reductase (NADH) (n-C14:0) (EC 2.3.1.-), encoded by CHCC10675_ID_27_71 or CHCC10675_ID_76_8.
- H+ + Malonyl-[acyl-carrier protein] + Myristoyl-ACP (n-C14:0ACP) → 3-Oxohexadecanoyl-[acyl-carrier protein] + Acyl carrier protein + CO2 in the cytosol. 3-oxoacyl-[acyl-carrier-protein] synthase (n-C16:0) (EC 2.3.1.86), encoded by CHCC10675_ID_18_48.
- 3-Oxohexadecanoyl-[acyl-carrier protein] + H+ + NADPH ⇌ R-3-hydroxypalmitoyl-[acyl-carrier protein] + NADP+ in the cytosol. 3-oxoacyl-[acyl-carrier-protein] reductase (n-C16:0) (EC 2.3.1.86), encoded by CHCC10675_ID_18_28 or CHCC10675_ID_18_49 or CHCC10675_ID_32_123 or CHCC10675_ID_76_7.
- R-3-hydroxypalmitoyl-[acyl-carrier protein] → H2O + Trans-Hexadec-2-enoyl-[acyl-carrier protein] in the cytosol. 3-hydroxyacyl-[acyl-carrier-protein] dehydratase (n-C16:0) (EC 4.2.1.59), encoded by CHCC10675_ID_27_72.
- H+ + NADH + Trans-Hexadec-2-enoyl-[acyl-carrier protein] → NAD+ + Palmitoyl-ACP (n-C16:0ACP) in the cytosol. Enoyl-[acyl-carrier-protein] reductase (NADH) (n-C16:0) (EC 1.3.1.9), encoded by CHCC10675_ID_27_71 or CHCC10675_ID_76_8.
- H+ + Malonyl-[acyl-carrier protein] + Palmitoyl-ACP (n-C16:0ACP) → 3-Oxooctadecanoyl-[acyl-carrier protein] + Acyl carrier protein + CO2 in the cytosol. 3-oxoacyl-[acyl-carrier-protein] synthase (n-C18:0) (EC 2.3.1.41), encoded by CHCC10675_ID_18_48.
- 3-Oxooctadecanoyl-[acyl-carrier protein] + H+ + NADPH ⇌ (R)-3-Hydroxyoctadecanoyl-[acyl-carrier protein] + NADP+ in the cytosol. 3-oxoacyl-[acyl-carrier-protein] reductase (n-C18:0) (EC 1.1.1.100), encoded by CHCC10675_ID_18_28 or CHCC10675_ID_18_49 or CHCC10675_ID_32_123 or CHCC10675_ID_76_7.
- (R)-3-Hydroxyoctadecanoyl-[acyl-carrier protein] → H2O + Trans-octadec-2-enoyl-[acyl-carrier protein] in the cytosol. 3-hydroxyacyl-[acyl-carrier-protein] dehydratase (n-C18:0) (EC 4.2.1.61), encoded by CHCC10675_ID_27_72.
- H+ + NADH + Trans-octadec-2-enoyl-[acyl-carrier protein] → NAD+ + Octadecanoyl-ACP (n-C18:0ACP) in the cytosol. Enoyl-[acyl-carrier-protein] reductase (NADH) (n-C18:0) (EC 1.3.1.9), encoded by CHCC10675_ID_27_71 or CHCC10675_ID_76_8.
- H+ + NADPH + Trans-octadec-2-enoyl-[acyl-carrier protein] → NADP+ + Octadecanoyl-ACP (n-C18:0ACP) in the cytosol. Enoyl-[acyl-carrier-protein] reductase (NADPH) (n-C18:0) (EC 1.3.1.10), encoded by CHCC10675_ID_27_71.
- Acyl carrier protein + ATP + Tetradecanoate (n-C14:0) → AMP + Myristoyl-ACP (n-C14:0ACP) + Diphosphate in the cytosol. Acyl-[acyl-carrier-protein] synthetase (n-C14:0) (EC 6.2.1.20), no gene assigned.
- Acyl carrier protein + ATP + Tetradecenoate (n-C14:1) → AMP + Diphosphate + Cis-tetradec-7-enoyl-[acyl-carrier protein] (n-C14:1) in the cytosol. Acyl-[acyl-carrier-protein] synthetase  (n-C14:1) (EC 6.2.1.20), no gene assigned.
- H+ + Malonyl-[acyl-carrier protein] + Cis-tetradec-7-enoyl-[acyl-carrier protein] (n-C14:1) → 3-oxo-cis-palm-9-eoyl-[acyl-carrier protein] + Acyl carrier protein + CO2 in the cytosol. 3-oxoacyl-[acyl-carrier-protein] synthase (n-C16:1) (EC 2.3.1.41), encoded by CHCC10675_ID_18_48.
- 3-oxo-cis-palm-9-eoyl-[acyl-carrier protein] + H+ + NADPH → (R)-3-hydroxy-cis-palm-9-eoyl-[acyl-carrier protein] + NADP+ in the cytosol. 3-oxoacyl-[acyl-carrier-protein] reductase (n-C16:1) (EC 1.1.1.100), encoded by CHCC10675_ID_18_28 or CHCC10675_ID_18_49 or CHCC10675_ID_32_123 or CHCC10675_ID_76_7.
- (R)-3-hydroxy-cis-palm-9-eoyl-[acyl-carrier protein] → H2O + Trans-3-cis-9-palmitoleoyl-[acyl-carrier protein] in the cytosol. 3-hydroxyacyl-[acyl-carrier-protein] dehydratase (n-C16:1) (EC 4.2.1.61), encoded by CHCC10675_ID_27_72.
- H+ + NADH + Trans-3-cis-9-palmitoleoyl-[acyl-carrier protein] → Cis-hexadec-9-enoyl-[acyl-carrier protein] (n-C16:1) + NAD+ in the cytosol. Enoyl-[acyl-carrier-protein] reductase (NADH) (n-C16:1) (EC 1.3.1.9), encoded by CHCC10675_ID_27_71 or CHCC10675_ID_76_8.
- H+ + Cis-hexadec-9-enoyl-[acyl-carrier protein] (n-C16:1) + Malonyl-[acyl-carrier protein] → 3-oxo-cis-vacc-11-enoyl-[acyl-carrier protein] + Acyl carrier protein + CO2 in the cytosol. 3-oxoacyl-[acyl-carrier-protein] synthase (n-C18:1) (EC 2.3.1.179), encoded by CHCC10675_ID_18_48.
- 3-oxo-cis-vacc-11-enoyl-[acyl-carrier protein] + H+ + NADPH → (R)-3-hydroxy-cis-vacc-11-enoyl-[acyl-carrier protein] + NADP+ in the cytosol. 3-oxoacyl-[acyl-carrier-protein] reductase (n-C18:1) (EC 1.1.1.100), encoded by CHCC10675_ID_18_28 or CHCC10675_ID_18_49 or CHCC10675_ID_32_123 or CHCC10675_ID_76_7.
- (R)-3-hydroxy-cis-vacc-11-enoyl-[acyl-carrier protein] → H2O + Trans-3-cis-11-vacceoyl-[acyl-carrier protein] in the cytosol. 3-hydroxyacyl-[acyl-carrier-protein] dehydratase (n-C18:1) (EC 4.2.1.61), encoded by CHCC10675_ID_27_72.
- H+ + NADH + Trans-3-cis-11-vacceoyl-[acyl-carrier protein] → NAD+ + Cis-octadec-11-enoyl-[acyl-carrier protein] (n-C18:1) in the cytosol. Enoyl-[acyl-carrier-protein] reductase (NADH) (n-C18:1) (EC 1.3.1.9), encoded by CHCC10675_ID_27_71 or CHCC10675_ID_76_8.
- H+ + NADPH + Trans-3-cis-11-vacceoyl-[acyl-carrier protein] → NADP+ + Cis-octadec-11-enoyl-[acyl-carrier protein] (n-C18:1) in the cytosol. Enoyl-[acyl-carrier-protein] reductase (NADPH) (n-C18:1) (EC 1.3.1.10), encoded by CHCC10675_ID_27_71.
- Acyl carrier protein + ATP + Hexadecanoate (n-C16:0) → AMP + Palmitoyl-ACP (n-C16:0ACP) + Diphosphate in the cytosol. Acyl-[acyl-carrier-protein] synthetase  (n-C16:0) (EC 6.2.1.20), no gene assigned.
- Acyl carrier protein + ATP + Dodecanoate (n-C12:0) → AMP + Dodecanoyl-ACP (n-C12:0ACP) + Diphosphate in the cytosol. Acyl-[acyl-carrier-protein] synthetase  (n-C12:0) (EC 6.2.1.), no gene assigned.
- H+ + NADPH + Trans-3-cis-9-palmitoleoyl-[acyl-carrier protein] → Cis-hexadec-9-enoyl-[acyl-carrier protein] (n-C16:1) + NADP+ in the cytosol. Enoyl-[acyl-carrier-protein] reductase (NADPH) (n-C16:1) (EC 1.3.1.10), encoded by CHCC10675_ID_27_71.
- H+ + NADPH + Trans-Hexadec-2-enoyl-[acyl-carrier protein] → NADP+ + Palmitoyl-ACP (n-C16:0ACP) in the cytosol. Enoyl-[acyl-carrier-protein] reductase (NADPH) (n-C16:0) (EC 1.3.1.10), encoded by CHCC10675_ID_27_71.
- H+ + NADPH + Trans-Tetradec-2-enoyl-[acyl-carrier protein] → Myristoyl-ACP (n-C14:0ACP) + NADP+ in the cytosol. Enoyl-[acyl-carrier-protein] reductase (NADPH) (n-C14:0) (EC 2.3.1.86), encoded by CHCC10675_ID_27_71.
- H+ + NADPH + Trans-Dodec-2-enoyl-[acyl-carrier protein] → Dodecanoyl-ACP (n-C12:0ACP) + NADP+ in the cytosol. Enoyl-[acyl-carrier-protein] reductase (NADPH) (n-C12:0) (EC 2.3.1.86), encoded by CHCC10675_ID_27_71.
- H+ + NADPH + Trans-Dec-2-enoyl-[acyl-carrier protein] → Decanoyl-ACP (n-C10:0ACP) + NADP+ in the cytosol. Enoyl-[acyl-carrier-protein] reductase (NADPH) (n-C10:0) (EC 2.3.1.86), encoded by CHCC10675_ID_27_71.
- Trans-Dec-2-enoyl-[acyl-carrier protein] ⇌ Cis-dec-3-enoyl-[acyl-carrier protein] (n-C10:1) in the cytosol. Trans-2-decenoyl-ACP isomerase, no gene assigned.
- Cis-dec-3-enoyl-[acyl-carrier protein] (n-C10:1) + H+ + Malonyl-[acyl-carrier protein] → 3-oxo-cis-dodec-5-enoyl-[acyl-carrier protein] + Acyl carrier protein + CO2 in the cytosol. 3-oxoacyl-[acyl-carrier-protein] synthase (n-C12:1) (EC 2.3.1.41), encoded by CHCC10675_ID_18_48.
- 3-oxo-cis-dodec-5-enoyl-[acyl-carrier protein] + H+ + NADPH → (R)-3-hydroxy-cis-dodec-5-enoyl-[acyl-carrier protein] + NADP+ in the cytosol. 3-oxoacyl-[acyl-carrier-protein] reductase (n-C12:1) (EC 1.1.1.100), encoded by CHCC10675_ID_18_28 or CHCC10675_ID_18_49 or CHCC10675_ID_32_123 or CHCC10675_ID_76_7.
- (R)-3-hydroxy-cis-dodec-5-enoyl-[acyl-carrier protein] → H2O + Trans-3-cis-5-dodecenoyl-[acyl-carrier protein] in the cytosol. 3-hydroxyacyl-[acyl-carrier-protein] dehydratase (n-C12:1) (EC 4.2.1.61), encoded by CHCC10675_ID_27_72.
- H+ + NADH + Trans-3-cis-5-dodecenoyl-[acyl-carrier protein] → Cis-dodec-5-enoyl-[acyl-carrier protein] (n-C12:1) + NAD+ in the cytosol. Enoyl-[acyl-carrier-protein] reductase (NADH) (n-C12:1) (EC 1.3.1.9), encoded by CHCC10675_ID_27_71 or CHCC10675_ID_76_8.
- Cis-dodec-5-enoyl-[acyl-carrier protein] (n-C12:1) + H+ + Malonyl-[acyl-carrier protein] → 3-oxo-cis-myristol-7-eoyl-[acyl-carrier protein] + Acyl carrier protein + CO2 in the cytosol. 3-oxoacyl-[acyl-carrier-protein] synthase (n-C14:1) (EC 2.3.1.41), encoded by CHCC10675_ID_18_48.
- 3-oxo-cis-myristol-7-eoyl-[acyl-carrier protein] + H+ + NADPH → (R)-3-hydroxy-cis-myristol-7-eoyl-[acyl-carrier protein] + NADP+ in the cytosol. 3-oxoacyl-[acyl-carrier-protein] reductase (n-C14:1) (EC 1.1.1.100), encoded by CHCC10675_ID_18_28 or CHCC10675_ID_18_49 or CHCC10675_ID_32_123 or CHCC10675_ID_76_7.
- (R)-3-hydroxy-cis-myristol-7-eoyl-[acyl-carrier protein] → H2O + Trans-3-cis-7-myristoleoyl-[acyl-carrier protein] in the cytosol. 3-hydroxyacyl-[acyl-carrier-protein] dehydratase (n-C14:1) (EC 4.2.1.61), encoded by CHCC10675_ID_27_72.
- H+ + NADH + Trans-3-cis-7-myristoleoyl-[acyl-carrier protein] → NAD+ + Cis-tetradec-7-enoyl-[acyl-carrier protein] (n-C14:1) in the cytosol. Enoyl-[acyl-carrier-protein] reductase (NADH) (n-C14:1) (EC 1.3.1.9), encoded by CHCC10675_ID_27_71 or CHCC10675_ID_76_8.
- H+ + NADPH + Trans-3-cis-7-myristoleoyl-[acyl-carrier protein] → NADP+ + Cis-tetradec-7-enoyl-[acyl-carrier protein] (n-C14:1) in the cytosol. Enoyl-[acyl-carrier-protein] reductase (NADPH) (n-C14:1) (EC 1.3.1.10), encoded by CHCC10675_ID_27_71.
- H+ + NADPH + Trans-3-cis-5-dodecenoyl-[acyl-carrier protein] → Cis-dodec-5-enoyl-[acyl-carrier protein] (n-C12:1) + NADP+ in the cytosol. Enoyl-[acyl-carrier-protein] reductase (NADPH) (n-C12:1) (EC 1.3.1.10), encoded by CHCC10675_ID_27_71.
- H2O + Octanoyl-ACP (n-C8:0ACP) → Acyl carrier protein + H+ + Octanoate (n-C8:0) in the cytosol. Fatty-acyl-ACP hydrolase (EC 3.1.2.21), no gene assigned.
- H+ + NADPH + Trans-Oct-2-enoyl-[acyl-carrier protein] → NADP+ + Octanoyl-ACP (n-C8:0ACP) in the cytosol. Enoyl-[acyl-carrier-protein] reductase (NADPH) (n-C8:0) (EC 2.3.1.86), encoded by CHCC10675_ID_27_71.
- H+ + NADPH + Trans-Hex-2-enoyl-[acyl-carrier protein] → Hexanoyl-ACP (n-C6:0ACP) + NADP+ in the cytosol. Enoyl-[acyl-carrier-protein] reductase (NADPH) (n-C6:0) (EC 2.3.1.86), encoded by CHCC10675_ID_27_71.
- But-2-enoyl-[acyl-carrier protein] + H+ + NADPH → Butyryl-ACP (n-C4:0ACP) + NADP+ in the cytosol. Enoyl-[acyl-carrier-protein] reductase (NADPH) (n-C4:0) (EC 2.3.1.86), encoded by CHCC10675_ID_27_71.
- 2 D-Alanine + ATP ⇌ ADP + D-Alanyl-D-alanine + H+ + Phosphate in the cytosol. D-alanine-D-alanine ligase (reversible) (EC 6.3.2.4), encoded by CHCC10675_ID_16_28.
- D-Alanyl-D-alanine + ATP + UDP-N-acetylmuramoyl-L-alanyl-D-gamma-glutamyl-meso-2,6-diaminopimelate → ADP + H+ + Phosphate + UDP-N-acetylmuramoyl-L-alanyl-D-glutamyl-meso-2,6-diaminopimeloyl-D-alanyl-D-alanine in the cytosol. UDP-N-acetylmuramoyl-L-alanyl-D-glutamyl-meso-2,6-diaminopimeloyl-D-alanyl-D-alanine synthetase (EC 6.3.2.10), encoded by CHCC10675_ID_16_27.
- Undecaprenyl phosphate + UDP-N-acetylmuramoyl-L-alanyl-D-glutamyl-meso-2,6-diaminopimeloyl-D-alanyl-D-alanine → Undecaprenyl-diphospho-N-acetylmuramoyl-L-alanyl-D-glutamyl-meso-2,6-diaminopimeloyl-D-alanyl-D-alanine + UMP in the cytosol. Phospho-N-acetylmuramoyl-pentapeptide-transferase (meso-2,6-diaminopimelate) (EC 2.7.8.13), encoded by CHCC10675_ID_41_19.
- UDP-N-acetyl-D-glucosamine + Undecaprenyl-diphospho-N-acetylmuramoyl-L-alanyl-D-glutamyl-meso-2,6-diaminopimeloyl-D-alanyl-D-alanine → H+ + Undecaprenyl-diphospho-N-acetylmuramoyl-(N-acetylglucosamine)-L-ala-D-glu-meso-2,6-diaminopimeloyl-D-ala-D-ala + UDP in the cytosol. UDP-N-acetylglucosamine-N-acetylmuramyl-(pentapeptide)pyrophosphoryl-undecaprenol N-acetylglucosamine transferase (EC 2.4.1.227), encoded by CHCC10675_ID_8_5.
- Undecaprenyl-diphospho-N-acetylmuramoyl-(N-acetylglucosamine)-L-ala-D-glu-meso-2,6-diaminopimeloyl-D-ala-D-ala [cytosol] ⇌ Undecaprenyl-diphospho-N-acetylmuramoyl-(N-acetylglucosamine)-L-ala-D-glu-meso-2,6-diaminopimeloyl-D-ala-D-ala [extracellular space]. PBP substrate translocator, no gene assigned.
- Two linked disacharide pentapeptide murein units (uncrosslinked, middle of chain) + Undecaprenyl-diphospho-N-acetylmuramoyl-(N-acetylglucosamine)-L-ala-D-glu-meso-2,6-diaminopimeloyl-D-ala-D-ala → H+ + Three linked disacharide pentapeptide murein units (uncrosslinked, middle of chain) + Undecaprenyl diphosphate in the extracellular space. Murein polymerizing transglycosylase 2 (three linked units), encoded by CHCC10675_ID_38_35.
- Three linked disacharide pentapeptide murein units (uncrosslinked, middle of chain) → 2 D-Alanine + Three disacharide linked murein units (pentapeptide crosslinked tetrapeptide (A2pm->D-ala) tetrapeptide corsslinked tetrapeptide (A2pm->D-ala)) (middle of chain) in the extracellular space. Murein crosslinking transpeptidase 1A:(A2pm->D-ala) (periplasm), encoded by CHCC10675_ID_38_35.
- H2O + Three disacharide linked murein units (pentapeptide crosslinked tetrapeptide (A2pm->D-ala) tetrapeptide corsslinked tetrapeptide (A2pm->D-ala)) (middle of chain) → D-Alanine + Three disacharide linked murein units (tetrapeptide crosslinked tetrapeptide (A2pm->D-ala) & tetrapeptide corsslinked tetrapeptide (A2pm->D-ala)) (middle of chain) in the extracellular space. Murein D,D-carboxypeptidase (murein5px4px4p) (periplasm) (EC 3.4.16.4), encoded by CHCC10675_ID_67_1.
- 2 Undecaprenyl-diphospho-N-acetylmuramoyl-(N-acetylglucosamine)-L-ala-D-glu-meso-2,6-diaminopimeloyl-D-ala-D-ala → 2 H+ + Two linked disacharide pentapeptide murein units (uncrosslinked, middle of chain) + 2 Undecaprenyl diphosphate in the extracellular space. Murein polymerizing transglycosylase, encoded by CHCC10675_ID_38_35.
- Two linked disacharide pentapeptide murein units (uncrosslinked, middle of chain) → D-Alanine + Two disacharide linked murein units, pentapeptide crosslinked tetrapeptide (A2pm->D-ala) (middle of chain) in the extracellular space. Murein crosslinking transpeptidase 1A:(A2pm->D-ala) (periplasm), encoded by CHCC10675_ID_38_35.
- H2O + Two disacharide linked murein units, pentapeptide crosslinked tetrapeptide (A2pm->D-ala) (middle of chain) → D-Alanine + Two disacharide linked murein units, tetrapeptide corsslinked tetrapeptide (A2pm->D-ala) (middle of chain) in the extracellular space. Murein D,D-carboxypeptidase (murein5px4p) (periplasm) (EC 3.4.16.4), encoded by CHCC10675_ID_67_1.
- Two linked disacharide pentapeptide murein units (uncrosslinked, middle of chain) → D-Alanyl-D-alanine + Two disacharide linked murein units, pentapeptide corsslinked tripeptide (A2pm->A2pm) (middle of chain) in the extracellular space. Murein crosslinking transpeptidase 1B:(A2pm->A2pm) (periplasm), encoded by CHCC10675_ID_38_35.
- H2O + Two linked disacharide pentapeptide murein units (uncrosslinked, middle of chain) → D-Alanine + Two linked disacharide pentapeptide and tetrapeptide murein units (uncrosslinked, middle of chain) in the extracellular space. Murein D,D-carboxypeptidase (murein5p5p) (periplasm) (EC 3.4.16.4), encoded by CHCC10675_ID_67_1.
- H2O + Two linked disacharide pentapeptide and tetrapeptide murein units (uncrosslinked, middle of chain) → D-Alanine + Two linked disacharide tetrapeptide murein units (uncrosslinked, middle of chain) in the extracellular space. Murein D,D-carboxypeptidase (murein5p4p) (periplasm) (EC 3.4.16.4), encoded by CHCC10675_ID_67_1.
- H2O + Tetradecanoyl-CoA (n-C14:0CoA) → CoA + H+ + Tetradecanoate (n-C14:0) in the cytosol. Fatty-acid-CoA thioesterase (tetradecanoate) (EC 3.1.2.2), no gene assigned.
- H2O + Palmitoyl-CoA (n-C16:0CoA) → CoA + H+ + Hexadecanoate (n-C16:0) in the cytosol. Fatty-acid-CoA thioesterase (hexadecanoate) (EC 3.1.2.22), no gene assigned.
- H2O + Octadecenoyl-CoA (n-C18:1CoA) → CoA + H+ + Octadecenoate (n-C18:1) in the cytosol. Fatty-acid-CoA thioesterase (octadecenoate), no gene assigned.
- ATP [cytosol] + CoA [cytosol] + H+ [periplasm] + Tetradecenoate (n-C14:1) [periplasm] → AMP [cytosol] + H+ [cytosol] + Diphosphate [cytosol] + Tetradecenoyl-CoA (n-C14:1CoA) [cytosol]. Fatty-acid-CoA ligase (tetradecenoate transport via vectoral Co-A coupling), no gene assigned.
- H2O + Tetradecenoyl-CoA (n-C14:1CoA) → CoA + H+ + Tetradecenoate (n-C14:1) in the cytosol. Fatty-acid-CoA thioesterase (tetradecenoate), no gene assigned.
- ATP [cytosol] + CoA [cytosol] + H+ [periplasm] + Hexadecenoate (n-C16:1) [periplasm] → AMP [cytosol] + H+ [cytosol] + Hexadecenoyl-CoA (n-C16:1CoA) [cytosol] + Diphosphate [cytosol]. Fatty-acid-CoA ligase (hexadecenoate transport via vectoral Co-A coupling), no gene assigned.
- H2O + Hexadecenoyl-CoA (n-C16:1CoA) → CoA + H+ + Hexadecenoate (n-C16:1) in the cytosol. Fatty-acid-CoA thioesterase (hexadecenoate), no gene assigned.
- Acetyl-CoA + D-Glucosamine 1-phosphate → N-Acetyl-D-glucosamine 1-phosphate + CoA + H+ in the cytosol. Glucosamine-1-phosphate N-acetyltransferase (EC 2.3.1.157), encoded by CHCC10675_ID_6_9.
- N-Acetyl-D-glucosamine 1-phosphate + H+ + UTP → Diphosphate + UDP-N-acetyl-D-glucosamine in the cytosol. UDP-N-acetylglucosamine diphosphorylase (EC 2.7.7.23), encoded by CHCC10675_ID_6_9.
- Phosphoenolpyruvate + UDP-N-acetyl-D-glucosamine → Phosphate + UDP-N-acetyl-3-O-(1-carboxyvinyl)-D-glucosamine in the cytosol. UDP-N-acetylglucosamine 1-carboxyvinyltransferase (EC 2.5.1.7), encoded by CHCC10675_ID_16_80 or CHCC10675_ID_61_25.
- H+ + NADPH + UDP-N-acetyl-3-O-(1-carboxyvinyl)-D-glucosamine → NADP+ + UDP-N-acetylmuramate in the cytosol. UDP-N-acetylenolpyruvoylglucosamine reductase (EC 1.3.1.98), encoded by CHCC10675_ID_35_9.
- L-Alanine + ATP + UDP-N-acetylmuramate → ADP + H+ + Phosphate + UDP-N-acetylmuramoyl-L-alanine in the cytosol. UDP-N-acetylmuramoyl-L-alanine synthetase (EC 6.3.2.8), encoded by CHCC10675_ID_22_120.
- ATP + D-Glutamate + UDP-N-acetylmuramoyl-L-alanine → ADP + H+ + Phosphate + UDP-N-acetylmuramoyl-L-alanyl-D-glutamate in the cytosol. UDP-N-acetylmuramoyl-L-alanyl-D-glutamate synthetase (EC 6.3.2.9), encoded by CHCC10675_ID_8_6.
- Meso-2,6-Diaminoheptanedioate + ATP + UDP-N-acetylmuramoyl-L-alanyl-D-glutamate → ADP + H+ + Phosphate + UDP-N-acetylmuramoyl-L-alanyl-D-gamma-glutamyl-meso-2,6-diaminopimelate in the cytosol. UDP-N-acetylmuramoyl-L-alanyl-D-glutamyl-meso-2,6-diaminopimelate synthetase (EC 6.3.2.13), encoded by CHCC10675_ID_39_33 or CHCC10675_ID_7_54.
- CTP + D-Glucose 1-phosphate + H+ ⇌ Diphosphate + CDP-glucose in the cytosol. Alpha-D-glucose cytidylyltransferase (EC 2.7.7.33), no gene assigned.
- CDP-glucose → H2O + CDP-4-dehydro-6-deoxy-D-glucose in the cytosol. CDP glucose 4 6 dehydratase (EC 4.2.1.45), no gene assigned.
- H+ + NADH + CDP-4-dehydro-6-deoxy-D-glucose → H2O + NAD+ + CDP-4-dehydro-3-6-dideoxy-D-glucose in the cytosol. CDP 4 dehydro 6 deoxyglucose reductase, no gene assigned.
- H+ + NADH + CDP-4-dehydro-3-6-dideoxy-D-glucose → NAD+ + CDP-abequose in the cytosol. CDP abequose synthase, no gene assigned.
- DTTP + D-Glucose 1-phosphate + H+ → DTDPglucose + Diphosphate in the cytosol. Glucose-1-phosphate thymidylyltransferase (EC 2.7.7.24), encoded by CHCC10675_ID_32_171 or CHCC10675_ID_32_179.
- DTDPglucose → DTDP-4-dehydro-6-deoxy-D-glucose + H2O in the cytosol. DTDPglucose 4,6-dehydratase (EC 4.2.1.46), encoded by CHCC10675_ID_32_174 or CHCC10675_ID_32_180.
- DTDP-4-dehydro-6-deoxy-D-glucose → DTDP-4-dehydro-6-deoxy-L-mannose in the cytosol. DTDP-4-dehydrorhamnose 3,5-epimerase (EC 5.1.3.13), encoded by CHCC10675_ID_32_172.
- DTDP-4-dehydro-6-deoxy-L-mannose + H+ + NADPH → DTDP-L-rhamnose + NADP+ in the cytosol. DTDP-4-dehydrorhamnose reductase (EC 1.1.1.133), encoded by CHCC10675_ID_32_176.
- D-Glucose 1-phosphate + H+ + UTP → Diphosphate + UDPglucose in the cytosol. UTP-glucose-1-phosphate uridylyltransferase (irreversible) (EC 2.7.7.9), encoded by CHCC10675_ID_28_29.
- H2O + 2 NAD+ + UDPglucose → 3 H+ + 2 NADH + UDP-D-glucuronate in the cytosol. UDPglucose 6-dehydrogenase (EC 1.1.1.22), no gene assigned.
- D-Fructose 6-phosphate + L-Glutamine → D-Glucosamine 6-phosphate + L-Glutamate in the cytosol. Glutamine-fructose-6-phosphate transaminase (EC 2.6.1.16), encoded by CHCC10675_ID_49_25.
- D-Glucosamine 1-phosphate ⇌ D-Glucosamine 6-phosphate in the cytosol. Phosphoglucosamine mutase (EC 5.4.2.10), encoded by CHCC10675_ID_10_54.
- D-Glutamate ⇌ L-Glutamate in the cytosol. Glutamate racemase (EC 5.1.1.3), encoded by CHCC10675_ID_1_16 or CHCC10675_ID_45_30.
- GDP + H+ + D-Mannose 1-phosphate → GDP-D-mannose + Phosphate in the cytosol. Mannose-1-phosphate guanylyltransferase (GDP) (EC 2.7.7.22), no gene assigned.
- H2O + Two linked disacharide pentapeptide and tripeptide murein units (uncrosslinked, middle of chain) → D-Alanine + Two linked disacharide tetrapeptide and tripeptide murein units (uncrosslinked, middle of chain) in the extracellular space. Murein D,D-carboxypeptidase (murein5p3p) (periplasm) (EC 3.4.16.4), encoded by CHCC10675_ID_67_1.
- H2O + 1D-myo-Inositol 1-phosphate → Myo-Inositol + Phosphate in the cytosol. Myo-inositol 1-phosphatase (EC 3.1.3.25), encoded by CHCC10675_ID_61_24.
- Acetyl-CoA + Undecaprenyl diphosphate galactose-rhamnose-mannose-abequose → CoA + Undecaprenyl diphosphate galactose-rhamnose-mannose-abequose-acetyl in the cytosol. O-antigen Acetyl-Transferase, no gene assigned.
- H2O + Undecaprenyl diphosphate → H+ + Phosphate + Undecaprenyl phosphate in the cytosol. Undecaprenyl-diphosphatase, encoded by CHCC10675_ID_59_2.
- Undecaprenyl phosphate + Uridine 5''-diphospho-{beta}-4-deoxy-4-amino-L-arabinose → Undecaprenyl phosphate-4-amino-4-deoxy-L-arabinose + UDP in the cytosol. Undecaprenyl phosphate 4-amino-4-deoxy L-arabinose synthase, encoded by CHCC10675_ID_49_30.

Subsystem: Cell Envelope Biosynthesis